Tyrosine, Tryptophan, and Phenylalanine Metabolism in Achromobacter xylosoxidans
Subsystem of Achromobacter xylosoxidans GCA_002083165.2 (cristalzucsd/Achromobacter_xylosoxidans), a genome-scale metabolic model of Achromobacter xylosoxidans. It holds 22 reactions and 39 genes.
The model file names no subsystems; reactions are grouped by the subsystem or pathway that their identifiers have in BiGG, VMH, KEGG or MetaCyc, so a group may be only a fragment of its pathway.

- Phosphoenolpyruvate + D-Erythrose 4-phosphate + H2O => Phosphate + 2-Dehydro-3-deoxy-D-arabino-heptonate 7-phosphate in the cytoplasm. 3-deoxy-D-arabino-heptulosonate 7-phosphate synthetase (EC 2.5.1.54), encoded by G_PNL98553__46__1 [PNL98553.1] or G_PNL97523__46__1 [PNL97523.1].
- 2-Dehydro-3-deoxy-D-arabino-heptonate 7-phosphate => Phosphate + 3-Dehydroquinate in the cytoplasm. 3-dehydroquinate synthase (EC 4.2.3.4), encoded by G_PNL94778__46__1 [PNL94778.1].
- 3-Dehydroquinate => 3-Dehydroshikimate + H2O in the cytoplasm. 3-dehydroquinate dehydratase, irreversible (EC 4.2.1.10), encoded by G_PNL94060__46__1 [PNL94060.1].
- H+ + 3-Dehydroshikimate + NADPH <=> Shikimate + NADP+ in the cytoplasm. Shikimate dehydrogenase (EC 1.1.1.25, 1.1.1.282), encoded by G_PNL94071__46__1 [PNL94071.1] or G_PNL94071__46__1 [PNL94071.1] or G_PNL96333__46__1 [PNL96333.1] or G_PNL95112__46__1 [PNL95112.1].
- Shikimate + ATP => H+ + ADP + Shikimate 5-phosphate in the cytoplasm. Shikimate kinase (EC 2.7.1.71), encoded by G_PNL99492__46__1 [PNL99492.1].
- Phosphoenolpyruvate + Shikimate 5-phosphate <=> Phosphate + 5-O-(1-Carboxyvinyl)-3-phosphoshikimate in the cytoplasm. 3-phosphoshikimate 1-carboxyvinyltransferase (EC 2.5.1.19), encoded by G_PNL98709__46__1 [PNL98709.1].
- 5-O-(1-Carboxyvinyl)-3-phosphoshikimate => Phosphate + Chorismate in the cytoplasm. Chorismate synthase (EC 4.2.3.5), encoded by G_PNL98242__46__1 [PNL98242.1].
- Chorismate + L-Glutamine => H+ + L-Glutamate + Anthranilate + Pyruvate in the cytoplasm. Anthranilate synthase (EC 4.1.3.27), encoded by G_PNL99467__46__1 [PNL99467.1] and (G_PNL94312__46__1 [PNL94312.1] or G_PNL94312__46__1 [PNL94312.1] or G_PNL94312__46__1 [PNL94312.1]).
- Anthranilate + 5-Phospho-alpha-D-ribose 1-diphosphate => N-(5-Phospho-D-ribosyl)anthranilate + Diphosphate in the cytoplasm. Anthranilate phosphoribosyltransferase (EC 2.4.2.18), encoded by G_PNL94313__46__1 [PNL94313.1].
- N-(5-Phospho-D-ribosyl)anthranilate => 1-(2-Carboxyphenylamino)-1-deoxy-D-ribulose 5-phosphate in the cytoplasm. Phosphoribosylanthranilate isomerase (irreversible) (EC 5.3.1.24), encoded by G_PNL98227__46__1 [PNL98227.1] or G_PNL98227__46__1 [PNL98227.1].
- H+ + 1-(2-Carboxyphenylamino)-1-deoxy-D-ribulose 5-phosphate => C'-(3-Indolyl)-glycerol 3-phosphate + H2O + CO2 in the cytoplasm. Indole-3-glycerol-phosphate synthase (EC 4.1.1.48), encoded by G_PNL94314__46__1 [PNL94314.1].
- C'-(3-Indolyl)-glycerol 3-phosphate => Glyceraldehyde 3-phosphate + Indole in the cytoplasm. Tryptophan synthase (indoleglycerol phosphate) (EC 4.1.2.8, 4.2.1.20), encoded by (G_PNL96842__46__1 [PNL96842.1] or G_PNL99869__46__1 [PNL99869.1]) and (G_PNL98864__46__1 [PNL98864.1] or G_PNL96843__46__1 [PNL96843.1]).
- L-Tryptophan + H2O <=> Ammonium + Indole + Pyruvate in the cytoplasm. Tryptophanase (L-tryptophan) (EC 4.1.99.1), encoded by G_PNL98664__46__1 [PNL98664.1].
- L-Serine + Indole => L-Tryptophan + H2O in the cytoplasm. Tryptophan synthase (indole) (EC 4.2.1.122, 4.2.1.20), encoded by (G_PNL99869__46__1 [PNL99869.1] or G_PNL96842__46__1 [PNL96842.1]) and (G_PNL98864__46__1 [PNL98864.1] or G_PNL96843__46__1 [PNL96843.1]).
- L-Serine + C'-(3-Indolyl)-glycerol 3-phosphate => Glyceraldehyde 3-phosphate + L-Tryptophan + H2O in the cytoplasm. Tryptophan synthase (indoleglycerol phosphate) (EC 4.2.1.20), encoded by (G_PNL99869__46__1 [PNL99869.1] or G_PNL96842__46__1 [PNL96842.1]) and (G_PNL98864__46__1 [PNL98864.1] or G_PNL96843__46__1 [PNL96843.1]).
- 2-Oxoglutarate + L-Phenylalanine <=> Phenylpyruvate + L-Glutamate in the cytoplasm. Phenylalanine transaminase (EC 2.6.1.57, 2.6.1.5, 2.6.1.9, 2.6.1.1), encoded by G_PNL94077__46__1 [PNL94077.1] or G_PNL99194__46__1 [PNL99194.1] or G_PNL98081__46__1 [PNL98081.1] or G_PNL97202__46__1 [PNL97202.1] or G_PNL97298__46__1 [PNL97298.1] or G_PNL97298__46__1 [PNL97298.1] or G_PNL96786__46__1 [PNL96786.1] or G_PNL96520__46__1 [PNL96520.1] or G_PNL96360__46__1 [PNL96360.1] or G_PNL96085__46__1 [PNL96085.1] or G_PNL96085__46__1 [PNL96085.1] or G_PNL94973__46__1 [PNL94973.1] or G_PNL94688__46__1 [PNL94688.1] or G_PNL98711__46__1 [PNL98711.1] or G_PNL96764__46__1 [PNL96764.1] or G_PNL94470__46__1 [PNL94470.1] or G_PNL98375__46__1 [PNL98375.1].
- 2-Oxoglutarate + L-Tyrosine <=> 3-(4-Hydroxyphenyl)pyruvate + L-Glutamate in the cytoplasm. Tyrosine transaminase (EC 2.6.1.57, 2.6.1.5, 2.6.1.9, 2.6.1.1), encoded by G_PNL96764__46__1 [PNL96764.1] or G_PNL99215__46__1 [PNL99215.1].
- H+ + Prephenate <=> Phenylpyruvate + H2O + CO2 in the cytoplasm. Prephenate dehydratase (EC 4.2.1.91, 4.2.1.51), encoded by G_PNL96904__46__1 [PNL96904.1].
- Chorismate => Prephenate in the cytoplasm. Chorismate mutase (EC 5.4.99.5), encoded by G_PNL98712__46__1 [PNL98712.1].
- NAD+ + Prephenate => 3-(4-Hydroxyphenyl)pyruvate + NADH + CO2 in the cytoplasm. Prephenate dehydrogenase (EC 1.3.1.12), encoded by G_PNL98710__46__1 [PNL98710.1].
- NAD+ + Quinate => 2 H+ + 3-Dehydroquinate + NADH in the cytoplasm. Quinate dehydrogenase (EC 1.1.1.24, 1.1.1.282), encoded by G_PNL95112__46__1 [PNL95112.1].
- NADP+ + Quinate => 2 H+ + 3-Dehydroquinate + NADPH in the cytoplasm. Quinate dehydrogenase (NADP), encoded by G_PNL95112__46__1 [PNL95112.1].

Genes: G_PNL94071__46__1, G_PNL96333__46__1, G_PNL95112__46__1, G_PNL98664__46__1, G_PNL99869__46__1, G_PNL96842__46__1, G_PNL98864__46__1, G_PNL96843__46__1, G_PNL98709__46__1, G_PNL99467__46__1, G_PNL94312__46__1, G_PNL94313__46__1, G_PNL98242__46__1, G_PNL94314__46__1, G_PNL94060__46__1, G_PNL98553__46__1, G_PNL97523__46__1, G_PNL94077__46__1, G_PNL99194__46__1, G_PNL98081__46__1, G_PNL97202__46__1, G_PNL97298__46__1, G_PNL96786__46__1, G_PNL96520__46__1, G_PNL96360__46__1, G_PNL96085__46__1, G_PNL94973__46__1, G_PNL94688__46__1, G_PNL98711__46__1, G_PNL96764__46__1, G_PNL94470__46__1, G_PNL98375__46__1, G_PNL98710__46__1, G_PNL98227__46__1, G_PNL99215__46__1, G_PNL99492__46__1, G_PNL94778__46__1, G_PNL98712__46__1, G_PNL96904__46__1